Organism: Saccharomyces cerevisiae S288C
Source: YMDB

## Proteins
Probable 1-acyl-sn-glycerol-3-phosphate acyltransferase (SLC1, YDL052C, P33333); Glycerol-3-phosphate O-acyltransferase 1 (GPT1, YBL011W, P32784); Glycerol-3-phosphate O-acyltransferase 2 (GPT2, YKR067W, P36148); Lysophospholipid acyltransferase (ALE1, YOR175C, Q08548); CDP-diacylglycerol--glycerol-3-phosphate 3-phosphatidyltransferase (PGS1, YCL004W, P25578); Phosphatidate cytidylyltransferase (CDS1, YBR029C, P38221); Cardiolipin synthase (CRD1, YDL142C, Q07560); Lipase 5 (TGL5, YOR081C, Q12043); Lipase 4 (TGL4, YKR089C, P36165); Phosphatidylglycerophosphatase GEP4, mitochondrial (GEP4, YHR100C, P38812); Taz1p (N1NWI7); Cld1p (N1P9W4); Mitochondrial distribution and morphology protein 35 (MDM35, YKL053C-A, O60200); Mitochondrial distribution and morphology protein 10 (MDM10, YAL010C, P18409); Maintenance of mitochondrial morphology protein 1 (MMM1, YLL006W, P41800); Mitochondrial distribution and morphology protein 34 (MDM34, YGL219C, P53083); Phosphatidate cytidylyltransferase, mitochondrial (TAM41, YGR046W, P53230); Protein UPS1, mitochondrial (UPS1, YLR193C, Q05776); Lysophosphatidic acid:oleoyl-CoA acyltransferase 1 (LOA1, YPR139C, Q06508); Mitochondrial distribution and morphology protein 12 (MDM12, YOL009C, Q92328)

## Metabolites
Coenzyme A; Glycerol 3-phosphate; Pyrophosphate; LPA(16:0/0:0); Cytidine triphosphate; Palmityl-CoA; Dihydroxyacetone phosphate; Cytidine monophosphate; NADPH; NADP; hexadec-2-enoyl-CoA; palmitoyl-CoA; hydron; water; phosphate; PA(16:0/16:0); PA(16:0/16:1(9Z)); CL(16:0/16:0/18:1(11Z)/20:1(11Z)); 1-MLCL(0:0/16:0/16:0/16:0); 2-MLCL(16:0/16:0/16:0/0:0); CDP-DG(16:0/16:0); CDP-DG(18:1(11Z)/20:1(11Z)); PGP(16:0/16:0); PG(16:0/16:0); Glycerone phosphate

## Reactions of these enzymes among the pathway's metabolites
1. PA(16:0/16:0) + hydron + Cytidine triphosphate => Pyrophosphate + CDP-DG(16:0/16:0); enzyme: Phosphatidate cytidylyltransferase (CDS1), Phosphatidate cytidylyltransferase, mitochondrial (TAM41)
2. CDP-DG(16:0/16:0) + Glycerol 3-phosphate => PGP(16:0/16:0) + hydron + Cytidine monophosphate; enzyme: CDP-diacylglycerol--glycerol-3-phosphate 3-phosphatidyltransferase (PGS1)
3. PGP(16:0/16:0) + water => phosphate + PG(16:0/16:0); enzyme: Phosphatidylglycerophosphatase GEP4, mitochondrial (GEP4)
4. PG(16:0/16:0) + CDP-DG(18:1(11Z)/20:1(11Z)) => Cytidine monophosphate + Hydrogen Ion + CL(16:0/16:0/18:1(11Z)/20:1(11Z)); enzyme: Cardiolipin synthase (CRD1)
5. CL(16:0/16:0/18:1(11Z)/20:1(11Z)) => 1-MLCL(0:0/16:0/16:0/16:0); enzyme: Cld1p (N1P9W4)
6. 2-MLCL(16:0/16:0/16:0/0:0) => CL(16:0/16:0/18:1(11Z)/20:1(11Z)); enzyme: Taz1p (N1NWI7)

Pathway: Cardiolipin Biosynthesis CL(16:0/16:0/18:1(11Z)/20:1(11Z)) (PW012447)